Cardiolipin Biosynthesis CL(i-14:0/15:0/a-15:0/i-24:0) (SMP0681107)

Organism: Rattus norvegicus
Category: Metabolite Pathway / Metabolic
Propagated by homology from SMP0233121

Description
Cardiolipin (CL) is an important component of the inner mitochondrial membrane where it constitutes about 20% of the total lipid composition. It is essential for the optimal function of numerous enzymes that are involved in mitochondrial energy metabolism (Wikipedia). Cardiolipin biosynthesis occurs mainly in the mitochondria, but there also exists an alternative synthesis route for CDP-diacylglycerol that takes place in the endoplasmic reticulum. This second route may supplement this pathway. All membrane-localized enzymes are coloured dark green in the image. First, dihydroxyacetone phosphate (or glycerone phosphate) from glycolysis is used by the cytosolic enzyme glycerol-3-phosphate dehydrogenase [NAD(+)] to synthesize sn-glycerol 3-phosphate. Second, the mitochondrial outer membrane enzyme glycerol-3-phosphate acyltransferase esterifies an acyl-group to the sn-1 position of sn-glycerol 3-phosphate to form 1-acyl-sn-glycerol 3-phosphate (lysophosphatidic acid or LPA). Third, the enzyme 1-acyl-sn-glycerol-3-phosphate acyltransferase converts LPA into phosphatidic acid (PA or 1,2-diacyl-sn-glycerol 3-phosphate) by esterifying an acyl-group to the sn-2 position of the glycerol backbone. PA is then transferred to the inner mitochondrial membrane to continue cardiolipin synthesis. Fourth, magnesium-dependent phosphatidate cytidylyltransferase catalyzes the conversion of PA into CDP-diacylglycerol. Fifth, CDP-diacylglycerol--glycerol-3-phosphate 3-phosphatidyltransferase synthesizes phosphatidylglycerophosphate (PGP). Sixth, phosphatidylglycerophosphatase and protein-tyrosine phosphatase dephosphorylates PGP to form phosphatidylglycerol (PG). Last, cardiolipin synthase catalyzes the synthesis of cardiolipin by transferring a phosphatidyl group from a second CDP-diacylglycerol to PG. It requires a divalent metal cation cofactor.

References
PMID 15057822, PMID 22673903, PMID 15489334, PMID 15632090